A KEGG organism pathway
Organism: Corynebacterium pseudotuberculosis C231 (Prokaryotes > Bacteria > Actinomycetota > Corynebacterium)
Genes are placed on KEGG's reference pathway by orthology. The organism may not use every step.

[Reaction sequence 1 (genes listed for only part of it)]
1) GTP => Formamidopyrimidine nucleoside triphosphate. GTP + H2O <=> Formamidopyrimidine nucleoside triphosphate (R00428, EC 3.5.4.16). Catalysed by GTP cyclohydrolase IA: folE (CPC231_09070).
2) Formamidopyrimidine nucleoside triphosphate => 2,5-Diaminopyrimidine nucleoside triphosphate. Formamidopyrimidine nucleoside triphosphate + H2O <=> 2,5-Diaminopyrimidine nucleoside triphosphate + Formate (R05046, EC 3.5.4.16). Catalysed by GTP cyclohydrolase IA: folE.
3) 2,5-Diaminopyrimidine nucleoside triphosphate <=> 2,5-Diamino-6-(5'-triphosphoryl-3',4'-trihydroxy-2'-oxopentyl)-amino-4-oxopyrimidine (R05048, EC 3.5.4.16). Catalysed by GTP cyclohydrolase IA: folE.
4) 2,5-Diamino-6-(5'-triphosphoryl-3',4'-trihydroxy-2'-oxopentyl)-amino-4-oxopyrimidine => 7,8-Dihydroneopterin 3'-triphosphate. 7,8-Dihydroneopterin 3'-triphosphate + H2O <=> 2,5-Diamino-6-(5'-triphosphoryl-3',4'-trihydroxy-2'-oxopentyl)-amino-4-oxopyrimidine (R04639, EC 3.5.4.16). Catalysed by GTP cyclohydrolase IA: folE.
5) 7,8-Dihydroneopterin 3'-triphosphate => Dihydroneopterin phosphate. Reaction R04638. No gene is listed for this step.
6) Dihydroneopterin phosphate => 7,8-Dihydroneopterin. Reaction R04621. No gene is listed for this step.
7) 7,8-Dihydroneopterin => 6-(Hydroxymethyl)-7,8-dihydropterin. 7,8-Dihydroneopterin <=> Glycolaldehyde + 6-(Hydroxymethyl)-7,8-dihydropterin (R03504, EC 4.1.2.25). Catalysed by 7,8-dihydroneopterin aldolase/epimerase/oxygenase: folB (CPC231_09060).
8) 6-(Hydroxymethyl)-7,8-dihydropterin => 6-Hydroxymethyl-7,8-dihydropterin diphosphate. ATP + 6-(Hydroxymethyl)-7,8-dihydropterin <=> AMP + 6-Hydroxymethyl-7,8-dihydropterin diphosphate (R03503, EC 2.7.6.3). Catalysed by 2-amino-4-hydroxy-6-hydroxymethyldihydropteridine diphosphokinase: folK (CPC231_09055).
9) From the product of step 7: 6-(Hydroxymethyl)-7,8-dihydropterin => Dihydropteroate. 6-(Hydroxymethyl)-7,8-dihydropterin + 4-Aminobenzoate <=> Dihydropteroate + H2O (R03066, EC 2.5.1.15). Catalysed by dihydropteroate synthase: folP (CPC231_09065), folP (CPC231_03925).
10) From the product of step 8: 6-Hydroxymethyl-7,8-dihydropterin diphosphate => Dihydropteroate. 6-Hydroxymethyl-7,8-dihydropterin diphosphate + 4-Aminobenzoate <=> Diphosphate + Dihydropteroate (R03067, EC 2.5.1.15). Catalysed by dihydropteroate synthase: folP.
11) Dihydropteroate => Dihydrofolate. ATP + Dihydropteroate + L-Glutamate <=> ADP + Orthophosphate + Dihydrofolate (R02237, EC 6.3.2.12, 6.3.2.17). Catalysed by dihydrofolate synthase / folylpolyglutamate synthase: CPC231_08020.
12) Dihydrofolate <=> Tetrahydrofolate. Tetrahydrofolate + NAD+ <=> Dihydrofolate + NADH + H+ (R00936, EC 1.5.1.3). Catalysed by dihydrofolate reductase: CPC231_03180. Alternatively: Tetrahydrofolate + NADP+ <=> Dihydrofolate + NADPH + H+ (R00939, EC 1.5.1.3). Catalysed by dihydrofolate reductase: CPC231_03180.

[Further reactions]
- GTP => 2,5-Diamino-6-(5-phospho-D-ribosylamino)pyrimidin-4(3H)-one. GTP + 4 H2O <=> Formate + 2,5-Diamino-6-(5-phospho-D-ribosylamino)pyrimidin-4(3H)-one + 2 Orthophosphate (R00425, EC 3.5.4.25). Catalysed by 3,4-dihydroxy 2-butanone 4-phosphate synthase / GTP cyclohydrolase II: CPC231_05625.
- Adenylated molybdopterin => Molybdoenzyme molybdenum cofactor. Adenylated molybdopterin + Molybdate <=> Molybdoenzyme molybdenum cofactor + AMP + H2O (R09735, EC 2.10.1.1). Catalysed by molybdopterin molybdotransferase: CPC231_03365.
- 7,8-Dihydroneopterin => 7,8-Dihydroxanthopterin. 7,8-Dihydroneopterin + Oxygen <=> 7,8-Dihydroxanthopterin + Formate + Glycolaldehyde (R11037, EC 1.13.11.81). Catalysed by 7,8-dihydroneopterin aldolase/epimerase/oxygenase: folB.
- 7,8-Dihydroneopterin <=> 7,8-Dihydromonapterin (R11073, EC 5.1.99.8). Catalysed by 7,8-dihydroneopterin aldolase/epimerase/oxygenase: folB.
- Dihydrofolate <=> Folate. Dihydrofolate + NAD+ <=> Folate + NADH + H+ (R02235, EC 1.5.1.3). Catalysed by dihydrofolate reductase: CPC231_03180.
- Folate => Tetrahydrofolate. Tetrahydrofolate + 2 NAD+ <=> Folate + 2 NADH + 2 H+ (R00937, EC 1.5.1.3). Catalysed by dihydrofolate reductase: CPC231_03180.
- Tetrahydrofolate <=> THF-L-glutamate. ATP + Tetrahydrofolate + L-Glutamate <=> ADP + Orthophosphate + THF-L-glutamate (R00942, EC 6.3.2.17). Catalysed by dihydrofolate synthase / folylpolyglutamate synthase: CPC231_08020.
- Folate => Tetrahydrofolate. Tetrahydrofolate + 2 NADP+ <=> Folate + 2 NADPH + 2 H+ (R00940, EC 1.5.1.3). Catalysed by dihydrofolate reductase: CPC231_03180.
- Dihydrofolate <=> Folate. Dihydrofolate + NADP+ <=> Folate + NADPH + H+ (R02236, EC 1.5.1.3). Catalysed by dihydrofolate reductase: CPC231_03180.
- 7,8-Dihydrobiopterin => Tetrahydrobiopterin. Tetrahydrobiopterin + NADP+ <=> 7,8-Dihydrobiopterin + NADPH + H+ (R11765, EC 1.5.1.3). Catalysed by dihydrofolate reductase: CPC231_03180.
- Chorismate => 4-Amino-4-deoxychorismate. Chorismate + L-Glutamine <=> 4-Amino-4-deoxychorismate + L-Glutamate (R01716, EC 2.6.1.85). Catalysed by para-aminobenzoate synthetase: pabB (CPC231_08045).
- 4-Amino-4-deoxychorismate => 4-Aminobenzoate. 4-Amino-4-deoxychorismate <=> 4-Aminobenzoate + Pyruvate (R05553, EC 4.1.3.38). Catalysed by 4-amino-4-deoxychorismate lyase: CPC231_08705.
- THF-polyglutamate <=> THF-polyglutamate. ATP + THF-polyglutamate(n) + L-Glutamate <=> ADP + Orthophosphate + THF-polyglutamate(n+1) (R04241, EC 6.3.2.17). Catalysed by dihydrofolate synthase / folylpolyglutamate synthase: CPC231_08020.

Name of this pathway: Folate biosynthesis - Corynebacterium pseudotuberculosis C231
KEGG pathway cpq00790
Class: Metabolism > Metabolism of cofactors and vitamins
